Path2Models BMID000000141903: Lysine degradation
Organism: Caldicellulosiruptor lactoaceticus 6A
4 reactions and 1 gene.
The model assigns no subsystems; reactions are grouped by the KEGG pathway of their KEGG reaction, so a group may be only a fragment of its pathway. Arrows are two-way because the pipeline did not curate directions.

1. L-Lysine 2,3-aminomutase (MNXR3345_i), EC 5.4.3.2
   L-lysinium(1+) <=> (3S)-3,6-diammoniohexanoate  (intracellular)
   Genes: MetaCyc_GHP3_160_MONOMER

2. (3S)-3,6-Diaminohexanoate 5,6-aminomutase (MNXR6765_i), EC 5.4.3.3
   (3S)-3,6-diammoniohexanoate <=> (3S,5S)-3,5-diammoniohexanoate  (intracellular)

3. L-erythro-3,5-diaminohexanoate:NAD+ oxidoreductase (deaminating) (MNXR7279_i), EC 1.4.1.11, 1.4.1.-
   H(+) + NADH(2-) + NH4(+) + (5S)-5-amino-3-oxohexanoic acid zwitterion <=> (3S,5S)-3,5-diammoniohexanoate + H2O + NAD(+)  (intracellular)

4. L-3-Aminobutyryl-CoA ammonia-lyase (MNXR8615_i), EC 4.3.1.14
   NH4(+) + crotonoyl-CoA(4-) <=> L-3-aminobutanoyl-CoA(3-)  (intracellular)